Propanoate metabolism in Leptospira interrogans serovar Lai str. 56601
Subsystem of KBase model GCF_000092565.1, a genome-scale metabolic model of Leptospira interrogans serovar Lai str. 56601. It holds 6 reactions and 2 genes.
The model file names no subsystems; reactions are grouped by the subsystem or pathway that their identifiers have in BiGG, VMH, KEGG or MetaCyc, so a group may be only a fragment of its pathway.

- Glycerone-phosphate -> Phosphate + 2-Oxopropanal in the cytosol. glycerone-phosphate phosphate-lyase (methylglyoxal-forming) (EC 4.2.3.3), encoded by LA_0909.
- PPi + Propionyladenylate -> ATP + Propionate in the cytosol. ATP:propanoate adenylyltransferase (EC 6.2.1.1, 6.2.1.17), encoded by LA_4254.
- ATP + CoA + Propionate <-> ADP + Phosphate + Propionyl-CoA in the cytosol. Propanoate:CoA ligase (ADP-forming) (EC 6.2.1.13), encoded by LA_4254.
- CoA + Propionyladenylate -> AMP + H+ + Propionyl-CoA in the cytosol. Propionyladenylate:CoA propionyltransferase (EC 6.2.1.1, 6.2.1.17), encoded by LA_4254.
- Acetate + Acetoacetyl-CoA -> Acetyl-CoA + Acetoacetate in the cytosol. Acetoacetyl-CoA:acetate CoA-transferase (EC 2.8.3.-, 2.8.3.8), no gene assigned.
- Pyruvate + D-methylmalonyl-CoA -> Oxaloacetate + Propionyl-CoA in the cytosol. (S)-2-Methyl-3-oxopropanoyl-CoA:pyruvate carboxyltransferase (EC 2.1.3.1), no gene assigned.

Genes: LA_0909, LA_4254